Transport, Outer Membrane Porin in an organism or community that the file does not name
Subsystem of NL_bin_36_pep (JianfengLiu1/Biohydrogen_GEMs_iMeta), a genome-scale metabolic model of an organism or community that the file does not name. It holds 14 reactions.
The model file names no subsystems; reactions are grouped by the subsystem or pathway that their identifiers have in BiGG, VMH, KEGG or MetaCyc, so a group may be only a fragment of its pathway.

1. CO2 transport via diffusion (extracellular to periplasm) (CO2tex)
   CO2 [extracellular space] <=> CO2 [periplasm]
   Genes: none (spontaneous)

2. Hydrogen peroxide transport via diffusion (external) (H2O2tex)
   Hydrogen peroxide [extracellular space] <=> Hydrogen peroxide [periplasm]
   Genes: none (spontaneous)

3. H2O transport via diffusion (extracellular to periplasm) (H2Otex)
   H2O [extracellular space] <=> H2O [periplasm]
   Genes: none (spontaneous)

4. Ammonia transport via diffusion (extracellular to periplasm) (NH4tex)
   Ammonium [extracellular space] <=> Ammonium [periplasm]
   Genes: none (spontaneous)

5. Oxygen transport via diffusion (extracellular to periplasm) (O2tex)
   O2 [extracellular space] <=> O2 [periplasm]
   Genes: none (spontaneous)

Boundary reactions, extracellular space, both ways: D-Alanyl-D-alanine; N-Acetyl-D-glucosamine(anhydrous)N-Acetylmuramic acid; Calcium; Cadmium; Glycine betaine; Hexanoate (n-C6:0); Nitrite; Ornithine; Sulfite.